One subsystem of Ponti (uditakankananonononono/mega27-02-virtual-cell), a genome-scale metabolic model of an organism or community that the file does not name: 7 reactions and 4 genes.
The model file names no subsystems; reactions are grouped by the subsystem or pathway that their identifiers have in BiGG, VMH, KEGG or MetaCyc, so a group may be only a fragment of its pathway.

1. Acetyl-CoA synthase (propionate), EC 6.2.1.17
   ATP + CoA + Propionate (n-C3:0) => AMP + Propanoyl-CoA + Diphosphate  (cytosol)
   Genes: CA264_00100

2. Propionyl-CoA carboxylase, EC 6.4.1.3
   ATP + Bicarbonate + Propanoyl-CoA => ADP + H+ + (S)-Methylmalonyl-CoA + Phosphate  (cytosol)
   Genes: CA264_13085

3. PPNDH2
   FAD + Propanoyl-CoA <=> FADH2 + Propenoyl-CoA  (cytosol)

4. 3-Hydroxypropionyl-CoA hydro-lyase, EC 4.2.1.116, 4.2.1.17
   3-Hydroxypropionyl-CoA <=> H2O + Propenoyl-CoA  (cytosol)
   Genes: CA264_10930 or CA264_18085

5. (S)-Methylmalonate semialdehyde:NAD+ oxidoreductase (CoA-propanoylating), EC 1.2.1.27
   CoA + (S)-Methylmalonate semialdehyde + NAD+ => CO2 + NADH + Propanoyl-CoA  (cytosol)

6. 3-oxopropionyl-CoA:NAD+ oxidoreductase
   H+ + Malonyl CoA + NADPH => 3-oxopropionyl-CoA + H2O + NADP+  (cytosol)

7. 3-hydroxypropionyl-CoA:NADP+ oxidoreductase, EC 1.1.1.-
   3-oxopropionyl-CoA + 2 H+ + NADPH => 3-Hydroxypropionyl-CoA + NADP+  (cytosol)

Subsystem: Propanoate metabolism